A KEGG organism pathway
Organism: Candidatus Liberibacter asiaticus gxpsy (Prokaryotes > Bacteria > Alphaproteobacteria > Liberibacter)
Genes are placed on KEGG's reference pathway by orthology. The organism may not use every step.

Reaction sequence 1 (genes listed for only part of it)
1. Acetyl-CoA + Oxaloacetate <=> Citrate. Citrate + CoA <=> Acetyl-CoA + H2O + Oxaloacetate (R00351, EC 2.3.3.1). Catalysed by citrate synthase: WSI_01110.
2. Citrate <=> cis-Aconitate. Citrate <=> cis-Aconitate + H2O (R01325, EC 4.2.1.3). Catalysed by aconitate hydratase A / 2-methylisocitrate dehydratase: WSI_01590.
3. cis-Aconitate <=> Isocitrate. Isocitrate <=> cis-Aconitate + H2O (R01900, EC 4.2.1.3). Catalysed by aconitate hydratase A / 2-methylisocitrate dehydratase: WSI_01590.
4. Isocitrate => Glyoxylate. Reaction R00479. No gene is listed for this step.
5. Acetyl-CoA + Glyoxylate => (S)-Malate. Reaction R00472 or R00473 then R10612. No gene is listed for this step.
6. (S)-Malate <=> Oxaloacetate. (S)-Malate + NAD+ <=> Oxaloacetate + NADH + H+ (R00342, EC 1.1.1.37). Catalysed by malate dehydrogenase: WSI_04580.

Further reactions
* Glycine => L-Serine. 5,10-Methylenetetrahydrofolate + Glycine + H2O <=> Tetrahydrofolate + L-Serine (R00945, EC 2.1.2.1). Catalysed by glycine hydroxymethyltransferase: WSI_01085.
* Glycine => Ammonia. Glycine + Tetrahydrofolate + NAD+ <=> 5,10-Methylenetetrahydrofolate + Ammonia + CO2 + NADH + H+ (R01221, EC 1.4.1.27). Catalysed by dihydrolipoyl dehydrogenase: WSI_02590, WSI_04605.
* L-Glutamate => L-Glutamine. ATP + L-Glutamate + Ammonia <=> ADP + Orthophosphate + L-Glutamine (R00253, EC 6.3.1.2). Catalysed by glutamine synthetase: WSI_00250, WSI_03440.
* N-Formylderivatives => Formate. 10-Formyltetrahydrofolate + H2O <=> Formate + Tetrahydrofolate (R00944, EC 3.5.1.10). Catalysed by formyltetrahydrofolate deformylase: WSI_03885.

The pathway described above: Glyoxylate and dicarboxylate metabolism - Candidatus Liberibacter asiaticus gxpsy
KEGG pathway laa00630
Class: Metabolism > Carbohydrate metabolism
